One subsystem of 109790.33 (emmamglass/ProbioticsAndWomensHealth), a genome-scale metabolic model of Lactobacillus jensenii: 5 reactions and 11 genes.
The model file names no subsystems; reactions are grouped by the subsystem or pathway that their identifiers have in BiGG, VMH, KEGG or MetaCyc, so a group may be only a fragment of its pathway.
Gene identifiers with a prefix, such as acl:ACL_0543, appear to be sequence matches in KEGG and can belong to other species.

1. Monoacylglycerol Acylhydrolase, EC 3.1.1.23, 3.1.1.79
   Glyceride + H2O <=> Carboxylic acid + H+ + Glycerol  (cytosol)
   Genes: acl:ACL_0543 or sarl:SAP2_25020

2. ATP:glycerol 3-phosphotransferase, EC 2.7.1.30
   Glycerol + ATP <=> Glycerol-3-phosphate + ADP + H+  (cytosol)
   Genes: lje:BUE77_04010 or lje:BUE77_01110

3. Phosphatidylglycerol:Membrane-Derived-Oligosaccharide-D-Glucose Glycerophosphotransferase, EC 2.7.8.20
   Diglucosyl-diacylglycerol + Phosphatidylglycerol <=> Glycerophosphoglycoglycerolipid + 1,2-Diacyl-sn-glycerol  (cytosol)
   Genes: lje:BUE77_06475 or orn:DV701_17895 or lje:BUE77_06140

4. ATP:1,2-diacylglycerol 3-phosphotransferase, EC 2.7.1.107
   ATP + 1,2-Diacyl-sn-glycerol <=> ADP + H+ + 1,2-diacyl-sn-glycerol 3-phosphate  (cytosol)
   Genes: apr:Apre_0330 or vcp:H9L18_02920 or lje:BUE77_07195

5. UDPglucose:1,2-diacylglycerol 3-D-glucosyltransferase, EC 2.4.1.157, 2.4.1.336
   UDP-glucose + 1,2-Diacyl-sn-glycerol <=> Glcbeta1->3acyl2Gro + UDP  (cytosol)
   Genes: pma:Pro_1819

Genes: lje:BUE77_04010, lje:BUE77_01110, acl:ACL_0543, sarl:SAP2_25020, lje:BUE77_06475, orn:DV701_17895, lje:BUE77_06140, apr:Apre_0330, vcp:H9L18_02920, lje:BUE77_07195, pma:Pro_1819

Subsystem: Glycerolipid metabolism